One subsystem of KBase model GCF_000026345.1, a genome-scale metabolic model of Escherichia coli IAI39: 19 reactions and 20 genes.
The model file names no subsystems; reactions are grouped by the subsystem or pathway that their identifiers have in BiGG, VMH, KEGG or MetaCyc, so a group may be only a fragment of its pathway.

1. ATP:shikimate 3-phosphotransferase, EC 2.7.1.71
   ATP + Shikimate ⇌ ADP + H+ + 3-phosphoshikimate  (cytosol)
   Genes: ECIAI39_3868 or ECIAI39_0293

2. Phosphoenolpyruvate:3-phosphoshikimate 5-O-(1-carboxyvinyl)-transferase, EC 2.5.1.19
   Phosphoenolpyruvate + 3-phosphoshikimate ⇌ Phosphate + 5-O--1-Carboxyvinyl-3-phosphoshikimate  (cytosol)
   Genes: ECIAI39_2240

3. 5-O-(1-Carboxyvinyl)-3-phosphoshikimate phosphate-lyase (chorismate-forming), EC 4.2.3.5
   5-O--1-Carboxyvinyl-3-phosphoshikimate → Phosphate + Chorismate  (cytosol)
   Genes: ECIAI39_2478

4. Chorismate pyruvate-lyase (amino-accepting), EC 4.1.3.27
   L-Glutamine + Chorismate → Pyruvate + L-Glutamate + H+ + Anthranilate  (cytosol)
   Genes: ECIAI39_1600 and ECIAI39_1601

5. N-(5-Phospho-D-ribosyl)anthranilate:pyrophosphate phosphoribosyl-transferase, EC 2.4.2.18
   Anthranilate + PRPP → PPi + H+ + N-5-phosphoribosyl-anthranilate  (cytosol)
   Genes: ECIAI39_1600

6. N-(5-Phospho-beta-D-ribosyl)anthranilate ketol-isomerase, EC 5.3.1.24
   N-5-phosphoribosyl-anthranilate ⇌ 1-(2-carboxyphenylamino)-1-deoxyribulose 5-phosphate  (cytosol)
   Genes: ECIAI39_1599

7. 1-(2-Carboxyphenylamino)-1-deoxy-D-ribulose-5-phosphate carboxy-lyase(cyclizing), EC 4.1.1.48
   H+ + 1-(2-carboxyphenylamino)-1-deoxyribulose 5-phosphate → H2O + CO2 + Indoleglycerol phosphate  (cytosol)
   Genes: ECIAI39_1599

8. (1S,2R)-1-C-(indol-3-yl)glycerol 3-phosphate D-glyceraldehyde-3-phosphate-lyase, EC 4.1.2.8, 4.2.1.20
   Indoleglycerol phosphate ⇌ Glyceraldehyde3-phosphate + indol  (cytosol)
   Genes: ECIAI39_1597 and ECIAI39_1598

9. L-serine hydro-lyase (adding indole; L-tryptophan-forming), EC 4.2.1.122, 4.2.1.20
   L-Serine + indol → H2O + L-Tryptophan  (cytosol)
   Genes: ECIAI39_1597 and ECIAI39_1598

10. chorismate pyruvate-lyase (amino-accepting; anthranilate-forming), EC 4.1.3.27
   NH3 + Chorismate → H2O + Pyruvate + H+ + Anthranilate  (cytosol)
   Genes: ECIAI39_1600 and ECIAI39_1601

11. Chorismate pyruvatemutase, EC 5.4.99.5
   Chorismate → Prephenate  (cytosol)

12. Prephenate:NAD+ oxidoreductase(decarboxylating), EC 1.3.1.12
   NAD + Prephenate → NADH + CO2 + p-hydroxyphenylpyruvate  (cytosol)
   Genes: ECIAI39_2804

13. Prephenate:NADP+ oxidoreductase(decarboxylating), EC 1.3.1.13
   NADP + Prephenate → NADPH + CO2 + p-hydroxyphenylpyruvate  (cytosol)
   Genes: ECIAI39_2804

14. prephenate hydro-lyase (decarboxylating; phenylpyruvate-forming), EC 4.2.1.51, 4.2.1.91
   H+ + Prephenate → H2O + CO2 + Phenylpyruvate  (cytosol)
   Genes: ECIAI39_2803

15. L-arogenate:2-oxoglutarate aminotransferase, EC 2.6.1.57, 2.6.1.78
   Oxaloacetate + Pretyrosine ⇌ L-Aspartate + Prephenate  (cytosol)
   Genes: ECIAI39_4474

16. Shikimate:NADP+ 3-oxidoreductase, EC 1.1.1.25, 1.1.1.282
   NADP + Shikimate ⇌ NADPH + H+ + 3-Dehydroshikimate  (cytosol)
   Genes: ECIAI39_3775 or ECIAI39_1366 or ECIAI39_4411

17. Phosphoenolpyruvate:D-erythrose-4-phosphate C-(1-carboxyvinyl)transferase (phosphate hydrolysing, 2-carboxy-2-oxoethyl-forming), EC 2.5.1.54, 4.1.2.15
   H2O + Phosphoenolpyruvate + D-Erythrose4-phosphate → Phosphate + DAHP  (cytosol)
   Genes: ECIAI39_2805 and ECIAI39_1349 and ECIAI39_0722

18. 2-Dehydro-3-deoxy-D-arabino-heptonate 7-phosphate phosphate-lyase (cyclyzing), EC 4.2.3.4
   DAHP → Phosphate + 5-Dehydroquinate  (cytosol)
   Genes: ECIAI39_3867

19. 3-Dehydroquinate hydro-lyase, EC 4.2.1.10
   5-Dehydroquinate → H2O + 3-Dehydroshikimate  (cytosol)
   Genes: ECIAI39_1365

Genes: ECIAI39_1597, ECIAI39_1598, ECIAI39_3868, ECIAI39_0293, ECIAI39_2804, ECIAI39_3867, ECIAI39_1600, ECIAI39_1601, ECIAI39_3775, ECIAI39_1366, ECIAI39_4411, ECIAI39_2803, ECIAI39_2478, ECIAI39_4474, ECIAI39_1599, ECIAI39_2240, ECIAI39_1365, ECIAI39_2805, ECIAI39_1349, ECIAI39_0722

Subsystem: Phenylalanine, tyrosine and tryptophan biosynthesis